A3R12 (sirno/niche_expansion_data): Exchange and demand reactions
Organism: an organism or community that the file does not name
199 reactions.

Boundary reactions, extracellular space, both ways: D-Glucose; H2O; 1,4-alpha-D-glucan; 2-Dehydro-D-gluconate; H+; Bicarbonate; 3,4-Dihydroxybenzoate; L-Leucine; 3-Methylbutanoic acid; 4-Hydroxybenzaldehyde; 4-Hydroxy-benzyl alcohol; 4-Hydroxybenzoate; L-Alanine; Chloride; 5-Dehydro-D-gluconate; L-Arabinose; Acetoacetate; Acetaldehyde; N-Acetyl-D-glucosamine; Acetate; Choline; 4-Amino-4-deoxy-L-arabinose modified core oligosaccharide lipid A; Phosphate; R Acetoin; Adenosine; Ammonium; Adenine; Agmatine; L-Malate; D-Alanyl-D-alanine; L-Asparagine; D-Alanine; L-Glutamine; Glycine; L-Arginine; Maltose; Maltotriose; Starch n=1200 repeat units (300 repeat units amylose, 900 repeat units amylopectin, corresponds to potatoe starch); Amylose (n=300 repeat units, alpha-1,4-glc); D Arabinose; Fe3+; L-Lysine; Ornithine; L-Aspartate; Arsenite; Arsenate; Potassium; L-Proline; Methanol; Butanol; Butanesulfonate; Butyrate (n-C4:0); Benzoate; Calcium; Choline sulfate; Citrate; Magnesium; Mn2+; Co2+; Zinc; Succinate; Formate; Cold adapted KDO(2)-lipid (A); Oxalate; CO2; Core oligosaccharide lipid A; Cu2+; Cu+; Cyanate; O2; L-Glutamate; Cytidine; Diacetyl; Deoxyadenosine; Decanoate (n-C10:0); Deoxycytidine; Dodecanoate (n-C12:0); Dimethyl sulfide; Dimethyl sulfoxide; Deoxyribose; D-Serine; Deoxyuridine; 1-deoxy-D-xylulose; Phosphoethanolamine KDO(2)-lipid (A); D-Galacturonate; Hexadecanoate (n-C16:0); Hexadecenoate (n-C16:1); Octadecanoate (n-C18:0); Octadecenoate (n-C18:1); Tetradecanoate (n-C14:0); Ethanolamine; Ethanol; H2; Fe2+; Fe(III)dicitrate; Enterochelin; Fe-enterobactin; Ferrioxamine-G-fe; Ferrioxamine-G; D-Fructose; Sn-Glycero-3-phosphocholine; Sn-Glycero-3-phospho-1-inositol; Glycerophosphoserine; D-Galactose; D-Galactonate; D-Glucosamine; Reduced glutathione; D-Gluconate; D-Glucuronate; Beta-1,3/1,4-glucan (Barley, n=6, Glc beta1->3,4 Glc); Beta-1,3/1,4-glucan (Barley, n=4, Glc beta1->3,4 Glc); Glycerol 3-phosphate; Glycine betaine; Glycerol 2-phosphate; Glycogen (n=1500 repeat units) (glc alpha 1,4/6 glc); Glycerol; Oxidized glutathione; Hydrogen peroxide; Guanine; Carbonic acid; Hydrogen sulfide; Protoheme; Hexanesulfonate; L-Histidine; L-Homoserine; 4-Hydroxyphenylacetate; Hypoxanthine; Taurine; Indole 3 acetaldehyde; L-Isoleucine; Myo-Inositol; KDO(2)-lipid IV(A); Lactose; L-alanine-D-glutamate; KDO(2)-lipid (A); L-Lactate; Laminaribiose; Laminarin (n=30 repeat units, beta -1,3 glc); Maltoheptaose; Maltohexaose; Maltopentaose; Maltotetraose; D-Mannose 1-phosphate; D-Mannose 6-phosphate; D-Mannose; Melibiose; L-Methionine; L Methionine S oxide; Molybdate; Undecaprenyl diphosphate.
Boundary reactions, extracellular space, both ways: NMN; Nitrite; N Ribosylnicotinamide C11H15N2O5; Nitrate; Nitric oxide; Uridine; (O16 antigen)x4 core oligosaccharide lipid A; Oxaloacetate; Octanoate (n-C8:0); Phenylacetic acid; Propionate (n-C3:0); 1-Propanol; Phenylpropanoate; L-Prolinylglycine; Putrescine; Pyruvate; Sulfate; L-Valine; Raffinose; Spermidine; Urea; D-Ribose; Salmochelin-S4-Fe-III; Salmochelin-S4; D-Sorbitol; Sulfite; Sulfur; Sucrose; Thymidine; Toluene; Trehalose; Thiosulfate; Tetradecenoate (n-C14:1); Undecaprenyl phosphate; Xanthine; Xanthosine; Xylan (12 backbone units, 3 glcur side chain); Xylan (4 backbone units, 1 glcur side chain); Xylan (8 backbone units, 2 glcur side chain); Xylotriose; D-Xylose; Xylobiose.
Boundary reactions, cytosol, leaves the system: 2-Octaprenyl-6-hydroxyphenol; 4-Hydroxy-benzyl alcohol; 5'-deoxyribose; Bis-molybdopterin guanine dinucleotide; Heme O; Lipoate (protein bound); Siroheme.